One subsystem of NaH1_transposed_filled_constrained (YahyaFarooqi/AntiGEM), a genome-scale metabolic model of Bacillus subtilis subsp. subtilis str. 168: 9 reactions and 13 genes.
The model file names no subsystems; reactions are grouped by the subsystem or pathway that their identifiers have in BiGG, VMH, KEGG or MetaCyc, so a group may be only a fragment of its pathway.

- 2400 CDPglycerol + Diglucosyl 1 2 diacylglycerol + 2400 UDPglucose -> 2400 CMP + 4800 H+ + Lipoteichoic acid n24 linked glucose substituted + 2400 UDP in the cytosol. Lipoteichoic acid synthesis  n24   linked  glucose substituted, no gene assigned. MetaNetX MNXR143188.
- 2400 CDPglycerol + Diglucosyl 1 2 diacylglycerol + 2400 UDP-N-acetyl-D-glucosamine -> 2400 CMP + 4800 H+ + Lipoteichoic acid n24 linked N acetyl D glucosamine + 2400 UDP in the cytosol. Lipoteichoic acid synthesis  n24   linked  N acetylglucosamine substituted, no gene assigned. MetaNetX MNXR101086.
- 2400 CDPglycerol + Diglucosyl 1 2 diacylglycerol -> 2400 CMP + 2400 H+ + Lipoteichoic acid n24 linked unsubstituted in the cytosol. Lipoteichoic acid synthesis  n24   linked  unsubstituted, no gene assigned. MetaNetX MNXR101088.
- 2400 D-Alanine + 2400 ATP + 2400 CDPglycerol + Diglucosyl 1 2 diacylglycerol + 2400 H2O -> 2400 AMP + 2400 CMP + 4800 H+ + Lipoteichoic acid n24 linked D alanine substituted + 2400 Diphosphate in the cytosol. Lipoteichoic acid synthesis  n24   unliked  D alanine substituted, encoded by dltA and dltB and dltC and dltD. MetaNetX MNXR101087.
- Undecaprenyl-diphospho-N-acetylmuramoyl-(N-acetylglucosamine)-L-ala-D-glu-meso-2,6-diaminopimeloyl-D-ala-D-ala -> H+ + Peptidoglycan subunit of Bacillus subtilis + Undecaprenyl diphosphate in the cytosol. Peptidoglycan subunit synthesis, no gene assigned. MetaNetX MNXR143307.
- 45 CDPglycerol + UDP-N-acetyl-D-glucosamine + UDP-N-acetyl-D-mannosamine -> 45 CMP + Glycerol teichoic acid n45 unlinked unsubstituted + 46 H+ + UDP + UMP in the cytosol. Glycerol teichoic acid  n45   unlinked  unsubstituted, encoded by tagA and tagB and tagF and tagG and tagH and tagO. MetaNetX MNXR143403.
- 30 H2O + 30 UDP N acetyl D galactosamine + 30 UDPglucose -> 60 H+ + Minor teichoic acid acetylgalactosamine glucose phosphate n30 + 30 UDP + 30 UMP in the cytosol. Minor teichoic acid synthesis  n30, encoded by ggaA and ggaB. MetaNetX MNXR143409.
- 45 D-Alanine + 45 ATP + 45 CDPglycerol + 45 H2O + UDP-N-acetyl-D-glucosamine + UDP-N-acetyl-D-mannosamine -> 45 AMP + 45 CMP + Glycerol teichoic acid n45 unlinked D ala substituted + 91 H+ + 45 Diphosphate + UDP + UMP in the cytosol. Glycerol teichoic acid  n45   unlinked  D ala substituted, encoded by dltA and dltB and dltC and dltD and tagA and tagB and tagF and tagG and tagH and tagO. MetaNetX MNXR143405.
- 45 CDPglycerol + H2O + UDP-N-acetyl-D-glucosamine + UDP-N-acetyl-D-mannosamine + 45 UDPglucose -> 45 CMP + Glycerol teichoic acid n45 unlinked glucose substituted + 91 H+ + 46 UDP + UMP in the cytosol. Glycerol teichoic acid  n45   unlinked  glucose substituted, encoded by tagA and tagB and tagE and tagF and tagG and tagH and tagO. MetaNetX MNXR143407.

Genes: dltA, dltB, dltC, dltD, tagA, tagB, tagF, tagG, tagH, tagO, ggaA, ggaB, tagE

Subsystem: Cell wall